AGORA2 Staphylococcus aureus M1565: Vitamin B12 metabolism
Organism: Staphylococcus aureus M1565
11 reactions and 3 genes.

- ATP + Cobinamide + H+ <-> Adenosyl cobinamide + triphosphate(5-) in the cytosol. Cobinamide adenyltransferase (EC 2.5.1.17), no gene assigned.
- Adenosyl cobinamide + ATP -> Adenosyl cobinamide phosphate + ADP + H+ in the cytosol. Adenosyl cobinamide kinase (EC 2.7.1.156), no gene assigned.
- Adenosyl cobinamide phosphate + GTP + H+ -> Adenosine-GDP-cobinamide + Diphosphate in the cytosol. Adenosyl cobinamide phosphate guanyltransferase (EC 2.7.1.156), no gene assigned.
- Adenosine-GDP-cobinamide + N1-(alpha-D-ribosyl)-5,6-dimethylbenzimidazole -> Adenosylcobalamin + GMP + H+ in the cytosol. Adenosylcobalamin 5-phosphate synthase (EC 3.1.3.73), no gene assigned.
- ATP + Cob(I)alamin + H+ <-> Adenosylcobalamin + triphosphate(5-) in the cytosol. cob(I)alamin adenosyltransferase (EC 2.5.1.17), no gene assigned.
- 2 S-Adenosyl-L-methionine + Coproporphyrinogen III -> 2 CO2 + 2 5-Deoxyadenosine + 2 L-methionine + Protoporphyrinogen IX in the cytosol. Oxygen Independent coproporphyrinogen-III oxidase (EC 1.3.99.22), no gene assigned.
- N1-(5-Phospho-alpha-D-ribosyl)-5,6-dimethylbenzimidazole + H2O -> phosphate + N1-(alpha-D-ribosyl)-5,6-dimethylbenzimidazole in the cytosol. alpha-ribazole 5-phosphate phosphatase (EC 3.1.3.-), no gene assigned.
- S-Adenosyl-L-methionine + Uroporphyrinogen III <-> S-Adenosyl-L-homocysteine + H+ + Precorrin 1 in the cytosol. S adenosyl L methionine uroporphyrinogen III C methyltransferase, encoded by UEQ_RS07430.
- S-Adenosyl-L-methionine + Precorrin 1 <-> S-Adenosyl-L-homocysteine + dihydrosirohydrochlorin in the cytosol. S adenosyl L methionine precorrin 1 C methyltransferase, encoded by UEQ_RS07430.
- dihydrosirohydrochlorin + NAD+ -> H+ + NADH + sirohydrochlorin in the cytosol. sirohydrochlorin dehydrogenase (NAD) (EC 1.3.1.76, 2.1.1.107), encoded by 1158505.3.645_2.peg or 1158505.3.860_1.peg.
- Fe2+ + sirohydrochlorin -> 3 H+ + Siroheme in the cytosol. sirohydrochlorin ferrochelatase (EC 2.1.1.107, 1.3.1.76, 4.99.1.4), no gene assigned.

Genes: UEQ_RS07430, 1158505.3.645_2.peg, 1158505.3.860_1.peg